ModelinRefCondition_g1p (SystemsBioinformatics/cbmpy): Methylglyoxal Metabolism
Organism: an organism or community that the file does not name
3 reactions.
The model file names no subsystems; reactions are grouped by the subsystem or pathway that their identifiers have in BiGG, VMH, KEGG or MetaCyc, so a group may be only a fragment of its pathway.

reaction | equation | compartment | EC | gene rule | PMID
MGSA: methylglyoxal synthase | Dihydroxyacetone phosphate -> Phosphate + Methylglyoxal | cytosol | 4.2.3.3 | - | -
LGTHL: lactoylglutathione lyase | Reduced glutathione + Methylglyoxal <-> (R)-S-Lactoylglutathione | cytosol | 4.4.1.5 | - | -
GLYOX: hydroxyacylglutathione hydrolase | H2O + (R)-S-Lactoylglutathione -> H+ + Reduced glutathione + D-Lactate | cytosol | 3.1.2.6 | - | -